One subsystem of m9-EX_glc_e7.44-EX_h2o2_e0.5-oxidative_stress_60minContext_Model (extrevaro/e-merlin), a genome-scale metabolic model of Pseudomonas putida KT2440: 3 reactions and 3 genes.
The model file names no subsystems; reactions are grouped by the subsystem or pathway that their identifiers have in BiGG, VMH, KEGG or MetaCyc, so a group may be only a fragment of its pathway.

- CO2 + H2O <=> H+ + Bicarbonate in the cytosol. HCO3 equilibration reaction (EC 4.2.1.1), encoded by PP_0100.
- (R)-3-Hydroxybutanoate + NAD+ <=> Acetoacetate + H+ + NADH in the cytosol. 3-HYDROXYBUTYRATE-DEHYDROGENASE-RXN (EC 1.1.1.30), encoded by PP_3073.
- R R 2 3 Butanediol C4H10O2 + NAD+ <=> R Acetoin C4H8O2 + H+ + NADH in the cytosol. R R  butanediol dehydrogenase (EC 1.1.1.4), encoded by PP_0552.

Subsystem: Butanoate metabolism